Cardiolipin Biosynthesis CL(18:2(9Z,12Z)/18:1(9Z)/14:0/20:4(5Z,8Z,11Z,14Z)) (SMP0657293)

Organism: Rattus norvegicus
Category: Metabolite Pathway / Metabolic
Propagated by homology from SMP0217392

Description:
Cardiolipin (CL) is an important component of the inner mitochondrial membrane where it constitutes about 20% of the total lipid composition. It is essential for the optimal function of numerous enzymes that are involved in mitochondrial energy metabolism (Wikipedia). Cardiolipin biosynthesis occurs mainly in the mitochondria, but there also exists an alternative synthesis route for CDP-diacylglycerol that takes place in the endoplasmic reticulum. This second route may supplement this pathway. All membrane-localized enzymes are coloured dark green in the image. First, dihydroxyacetone phosphate (or glycerone phosphate) from glycolysis is used by the cytosolic enzyme glycerol-3-phosphate dehydrogenase [NAD(+)] to synthesize sn-glycerol 3-phosphate. Second, the mitochondrial outer membrane enzyme glycerol-3-phosphate acyltransferase esterifies an acyl-group to the sn-1 position of sn-glycerol 3-phosphate to form 1-acyl-sn-glycerol 3-phosphate (lysophosphatidic acid or LPA). Third, the enzyme 1-acyl-sn-glycerol-3-phosphate acyltransferase converts LPA into phosphatidic acid (PA or 1,2-diacyl-sn-glycerol 3-phosphate) by esterifying an acyl-group to the sn-2 position of the glycerol backbone. PA is then transferred to the inner mitochondrial membrane to continue cardiolipin synthesis. Fourth, magnesium-dependent phosphatidate cytidylyltransferase catalyzes the conversion of PA into CDP-diacylglycerol. Fifth, CDP-diacylglycerol--glycerol-3-phosphate 3-phosphatidyltransferase synthesizes phosphatidylglycerophosphate (PGP). Sixth, phosphatidylglycerophosphatase and protein-tyrosine phosphatase dephosphorylates PGP to form phosphatidylglycerol (PG). Last, cardiolipin synthase catalyzes the synthesis of cardiolipin by transferring a phosphatidyl group from a second CDP-diacylglycerol to PG. It requires a divalent metal cation cofactor.

References:
PMID 15057822, PMID 22673903, PMID 15489334, PMID 15632090